One subsystem of Gut microbiome atlas model msp_0359, a genome-scale metabolic model of Mitsuokella jalaludinii (metagenomic species pangenome msp_0359): 12 reactions.
The model file names no subsystems; reactions are grouped by the subsystem or pathway that their identifiers have in BiGG, VMH, KEGG or MetaCyc, so a group may be only a fragment of its pathway.

- NADH + CO2 + 2-Oxobutyrate <=> NAD + D-erythro-3-Methylmalate in the cytosol. rxn00735 (EC 1.1.1.85), no gene assigned.
- H2O + Citraconate <=> D-erythro-3-Methylmalate in the cytosol. rxn02751, no gene assigned.
- H2O + Acetyl-CoA + 3-Methyl-2-oxobutanoate => CoA + H+ + 2-Isopropylmalate in the cytosol. 3-Carboxy-3-hydroxy-4-methylpentanoate 3-methyl-2-oxobutanoate-lyase (EC 2.3.3.13, 4.1.3.12), no gene assigned.
- 2-Isopropylmalate <=> H2O + 2-Isopropylmaleate in the cytosol. 2-Isopropylmalate hydro-lyase (EC 4.2.1.33), no gene assigned.
- 3-Isopropylmalate <=> H2O + 2-Isopropylmaleate in the cytosol. 3-Isopropylmalate hydro-lyase (EC 4.2.1.33), no gene assigned.
- D-Citramalate <=> H2O + Citraconate in the cytosol. (R)-2-Methylmalate hydro-lyase (EC 4.2.1.35), no gene assigned.
- NAD + 3-Isopropylmalate <=> NADH + H+ + 2-isopropyl-3-oxosuccinate in the cytosol. 3-Isopropylmalate:NAD+ oxidoreductase (EC 1.1.1.85), no gene assigned.
- NADPH + H+ + 2-Oxo-3-hydroxyisovalerate => NADP + 2,3-Dihydroxy-isovalerate in the cytosol. (R)-2,3-Dihydroxy-3-methylbutanoate:NADP+ oxidoreductase (EC 1.1.1.86), no gene assigned.
- Pyruvate + H+ + 2-Oxobutyrate => CO2 + 2-Aceto-2-hydroxybutanoate in the cytosol. 2-aceto-2-hydroxybutanoate synthase (EC 4.1.3.18), no gene assigned.
- 2-Aceto-2-hydroxybutanoate <=> (R)-3-Hydroxy-3-methyl-2-oxopentanoate in the cytosol. (S)-2-Aceto-2-hydroxybutanoate:NADP+ oxidoreductase (isomerizing) (EC 1.1.1.86, 5.4.99.3), no gene assigned.
- NADPH + H+ + (R)-3-Hydroxy-3-methyl-2-oxopentanoate => NADP + 2,3-Dihydroxy-3-methylvalerate in the cytosol. (R)-2,3-Dihydroxy-3-methylpentanoate:NADP+ oxidoreductase (EC 1.1.1.86), no gene assigned.
- 2,3-Dihydroxy-3-methylvalerate => H2O + 3MOP in the cytosol. (R)-2,3-Dihydroxy-3-methylpentanoate hydro-lyase (EC 4.2.1.9), no gene assigned.

Subsystem: Valine, leucine and isoleucine biosynthesis